Novobiocin biosynthesis in Dehalobacter sp. CF
Subsystem of Path2Models BMID000000142800, a genome-scale metabolic model of Dehalobacter sp. CF. It holds 2 reactions and 4 genes.
The model assigns no subsystems; reactions are grouped by the KEGG pathway of their KEGG reaction, so a group may be only a fragment of its pathway. Arrows are two-way because the pipeline did not curate directions.

1. L-tyrosine:2-oxoglutarate aminotransferase, EC 2.6.1.1, 2.6.1.5, 2.6.1.57, 2.6.1.9
   2-oxoglutarate + L-tyrosine zwitterion <=> 3-(4-hydroxyphenyl)pyruvate + L-glutamate  (intracellular)
   Genes: DCF50_p1853 or DCF50_p2764 or DCF50_p1433
   KEGG R00734

2. Prephenate:NAD+ oxidoreductase(decarboxylating), EC 1.3.1.12, 1.3.1.43, 1.3.1.52
   prephenate + NAD(+) <=> NADH(2-) + CO(2) + 3-(4-hydroxyphenyl)pyruvate  (intracellular)
   Genes: DCF50_p2220
   KEGG R01728